Pathway: Folate biosynthesis - Cupriavidus necator NH9
KEGG pathway cuh00790
Organism: Cupriavidus necator NH9 (Prokaryotes > Bacteria > Betaproteobacteria > Cupriavidus)
Genes are placed on KEGG's reference pathway by orthology. The organism may not use every step.
Class: Metabolism > Metabolism of cofactors and vitamins

Tetrahydrofolate biosynthesis, GTP => THF (module M00126, complete in this genome):
(1) GTP => Formamidopyrimidine nucleoside triphosphate. GTP + H2O <=> Formamidopyrimidine nucleoside triphosphate (R00428, EC 3.5.4.16). Catalysed by GTP cyclohydrolase IA: BJN34_32400; GTP cyclohydrolase IB: BJN34_14715.
(2) Formamidopyrimidine nucleoside triphosphate => 2,5-Diaminopyrimidine nucleoside triphosphate. Formamidopyrimidine nucleoside triphosphate + H2O <=> 2,5-Diaminopyrimidine nucleoside triphosphate + Formate (R05046, EC 3.5.4.16). Catalysed by GTP cyclohydrolase IA: BJN34_32400; GTP cyclohydrolase IB: BJN34_14715.
(3) 2,5-Diaminopyrimidine nucleoside triphosphate <=> 2,5-Diamino-6-(5'-triphosphoryl-3',4'-trihydroxy-2'-oxopentyl)-amino-4-oxopyrimidine (R05048, EC 3.5.4.16). Catalysed by GTP cyclohydrolase IA: BJN34_32400; GTP cyclohydrolase IB: BJN34_14715.
(4) 2,5-Diamino-6-(5'-triphosphoryl-3',4'-trihydroxy-2'-oxopentyl)-amino-4-oxopyrimidine => 7,8-Dihydroneopterin 3'-triphosphate. 7,8-Dihydroneopterin 3'-triphosphate + H2O <=> 2,5-Diamino-6-(5'-triphosphoryl-3',4'-trihydroxy-2'-oxopentyl)-amino-4-oxopyrimidine (R04639, EC 3.5.4.16). Catalysed by GTP cyclohydrolase IA: BJN34_32400; GTP cyclohydrolase IB: BJN34_14715.
(5) 7,8-Dihydroneopterin 3'-triphosphate => Dihydroneopterin phosphate. 7,8-Dihydroneopterin 3'-triphosphate + H2O <=> Dihydroneopterin phosphate + Diphosphate (R04638, EC 3.6.1.67). Catalysed by dihydroneopterin triphosphate diphosphatase: BJN34_02800.
(6) Dihydroneopterin phosphate => 7,8-Dihydroneopterin. Reaction R04621. No gene is listed for this step.
Alternative to steps 5-6: 7,8-Dihydroneopterin 3'-triphosphate => 7,8-Dihydroneopterin. 7,8-Dihydroneopterin 3'-triphosphate + 3 H2O <=> 7,8-Dihydroneopterin + 3 Orthophosphate (R04620, EC 3.1.3.1). Catalysed by alkaline phosphatase D: BJN34_23655.
(7) 7,8-Dihydroneopterin => 6-(Hydroxymethyl)-7,8-dihydropterin. 7,8-Dihydroneopterin <=> Glycolaldehyde + 6-(Hydroxymethyl)-7,8-dihydropterin (R03504, EC 4.1.2.25). Catalysed by 7,8-dihydroneopterin aldolase/epimerase/oxygenase: BJN34_01240.
(8) 6-(Hydroxymethyl)-7,8-dihydropterin => 6-Hydroxymethyl-7,8-dihydropterin diphosphate. ATP + 6-(Hydroxymethyl)-7,8-dihydropterin <=> AMP + 6-Hydroxymethyl-7,8-dihydropterin diphosphate (R03503, EC 2.7.6.3). Catalysed by 2-amino-4-hydroxy-6-hydroxymethyldihydropteridine diphosphokinase: BJN34_16465.
(9) From the product of step 7: 6-(Hydroxymethyl)-7,8-dihydropterin => Dihydropteroate. 6-(Hydroxymethyl)-7,8-dihydropterin + 4-Aminobenzoate <=> Dihydropteroate + H2O (R03066, EC 2.5.1.15). Catalysed by dihydropteroate synthase: BJN34_13120.
(10) From the product of step 8: 6-Hydroxymethyl-7,8-dihydropterin diphosphate => Dihydropteroate. 6-Hydroxymethyl-7,8-dihydropterin diphosphate + 4-Aminobenzoate <=> Diphosphate + Dihydropteroate (R03067, EC 2.5.1.15). Catalysed by dihydropteroate synthase: BJN34_13120.
(11) Dihydropteroate => Dihydrofolate. ATP + Dihydropteroate + L-Glutamate <=> ADP + Orthophosphate + Dihydrofolate (R02237, EC 6.3.2.12, 6.3.2.17). Catalysed by dihydrofolate synthase / folylpolyglutamate synthase: BJN34_13985.
(12) Dihydrofolate <=> Tetrahydrofolate. Tetrahydrofolate + NAD+ <=> Dihydrofolate + NADH + H+ (R00936, EC 1.5.1.3). Catalysed by dihydrofolate reductase: BJN34_14575. Alternatively: Tetrahydrofolate + NADP+ <=> Dihydrofolate + NADPH + H+ (R00939, EC 1.5.1.3). Catalysed by dihydrofolate reductase: BJN34_14575.

PreQ1 biosynthesis, GTP => 7-Aminomethyl-7-deazaguanine (module M00988, complete in this genome):
(1) GTP => Formamidopyrimidine nucleoside triphosphate. Reaction R00428 (BJN34_32400, BJN34_14715), as in step 1 of module M00126.
(2) Formamidopyrimidine nucleoside triphosphate => 2,5-Diaminopyrimidine nucleoside triphosphate. Reaction R05046 (BJN34_32400, BJN34_14715), as in step 2 of module M00126.
(3) 2,5-Diaminopyrimidine nucleoside triphosphate => 2,5-Diamino-6-(5'-triphosphoryl-3',4'-trihydroxy-2'-oxopentyl)-amino-4-oxopyrimidine. Reaction R05048 (BJN34_32400, BJN34_14715), as in step 3 of module M00126.
(4) 2,5-Diamino-6-(5'-triphosphoryl-3',4'-trihydroxy-2'-oxopentyl)-amino-4-oxopyrimidine => 7,8-Dihydroneopterin 3'-triphosphate. Reaction R04639 (BJN34_32400, BJN34_14715), as in step 4 of module M00126.
(5) 7,8-Dihydroneopterin 3'-triphosphate => 6-Carboxy-5,6,7,8-tetrahydropterin. 7,8-Dihydroneopterin 3'-triphosphate + H2O <=> 6-Carboxy-5,6,7,8-tetrahydropterin + Acetaldehyde + Triphosphate (R09959, EC 4.1.2.50). Catalysed by 6-pyruvoyltetrahydropterin/6-carboxytetrahydropterin synthase: BJN34_10165.
(6) 6-Carboxy-5,6,7,8-tetrahydropterin => 7-Carboxy-7-carbaguanine. 6-Carboxy-5,6,7,8-tetrahydropterin <=> 7-Carboxy-7-carbaguanine + Ammonia (R10002, EC 4.3.99.3). Catalysed by 7-carboxy-7-deazaguanine synthase: BJN34_10170.
(7) 7-Carboxy-7-carbaguanine => 7-Cyano-7-carbaguanine. 2 ATP + Ammonia + 7-Carboxy-7-carbaguanine <=> 2 AMP + 2 Diphosphate + 7-Cyano-7-carbaguanine (R09978, EC 6.3.4.20). Catalysed by 7-cyano-7-deazaguanine synthase: BJN34_15215, BJN34_35940.
(8) 7-Cyano-7-carbaguanine => 7-Aminomethyl-7-carbaguanine. 7-Aminomethyl-7-carbaguanine + 2 NADP+ <=> 7-Cyano-7-carbaguanine + 2 NADPH + 2 H+ (R07605, EC 1.7.1.13). Catalysed by 7-cyano-7-deazaguanine reductase: BJN34_02645.

Molybdenum cofactor biosynthesis, GTP => molybdenum cofactor (module M00880, complete in this genome):
(1) GTP => (8S)-3',8-Cyclo-7,8-dihydroguanosine 5'-triphosphate. GTP + S-Adenosyl-L-methionine + Reduced acceptor <=> (8S)-3',8-Cyclo-7,8-dihydroguanosine 5'-triphosphate + 5'-Deoxyadenosine + L-Methionine + Acceptor (R09394, EC 4.1.99.22). Catalysed by GTP 3',8-cyclase: BJN34_13830, BJN34_21505, BJN34_31595.
(2) (8S)-3',8-Cyclo-7,8-dihydroguanosine 5'-triphosphate => Precursor Z. (8S)-3',8-Cyclo-7,8-dihydroguanosine 5'-triphosphate + H2O <=> Precursor Z + Diphosphate (R11372, EC 4.6.1.17). Catalysed by cyclic pyranopterin monophosphate synthase: BJN34_03355.
(3) Precursor Z => Molybdopterin. Precursor Z + 2 Thiocarboxy-[sulfur-carrier protein] <=> Molybdopterin + 2 Sulfur-carrier protein (R09395, EC 2.8.1.12). Catalysed by molybdopterin synthase catalytic subunit: BJN34_11540.
(4) Molybdopterin => Adenylated molybdopterin. ATP + Molybdopterin <=> Diphosphate + Adenylated molybdopterin (R09726, EC 2.7.7.75). Catalysed by molybdopterin adenylyltransferase: BJN34_14595.
(5) Adenylated molybdopterin => Molybdoenzyme molybdenum cofactor. Adenylated molybdopterin + Molybdate <=> Molybdoenzyme molybdenum cofactor + AMP + H2O (R09735, EC 2.10.1.1). Catalysed by molybdopterin molybdotransferase: BJN34_11550, BJN34_13840, BJN34_31610.

Further reactions:
GTP => 2,5-Diamino-6-(5-phospho-D-ribosylamino)pyrimidin-4(3H)-one. GTP + 4 H2O <=> Formate + 2,5-Diamino-6-(5-phospho-D-ribosylamino)pyrimidin-4(3H)-one + 2 Orthophosphate (R00425, EC 3.5.4.25). Catalysed by GTP cyclohydrolase II: BJN34_29710, BJN34_36065; 3,4-dihydroxy 2-butanone 4-phosphate synthase / GTP cyclohydrolase II: BJN34_15325, BJN34_36060.
7,8-Dihydroneopterin 3'-triphosphate => 6-Pyruvoyltetrahydropterin. 7,8-Dihydroneopterin 3'-triphosphate <=> 6-Pyruvoyltetrahydropterin + Triphosphate (R04286, EC 4.2.3.12). Catalysed by 6-pyruvoyltetrahydropterin/6-carboxytetrahydropterin synthase: BJN34_10165.
7,8-Dihydroneopterin => 7,8-Dihydroxanthopterin. 7,8-Dihydroneopterin + Oxygen <=> 7,8-Dihydroxanthopterin + Formate + Glycolaldehyde (R11037, EC 1.13.11.81). Catalysed by 7,8-dihydroneopterin aldolase/epimerase/oxygenase: BJN34_01240.
7,8-Dihydroneopterin <=> 7,8-Dihydromonapterin (R11073, EC 5.1.99.8). Catalysed by 7,8-dihydroneopterin aldolase/epimerase/oxygenase: BJN34_01240.
Dihydrofolate <=> Folate. Dihydrofolate + NAD+ <=> Folate + NADH + H+ (R02235, EC 1.5.1.3). Catalysed by dihydrofolate reductase: BJN34_14575.
Folate => Tetrahydrofolate. Tetrahydrofolate + 2 NAD+ <=> Folate + 2 NADH + 2 H+ (R00937, EC 1.5.1.3). Catalysed by dihydrofolate reductase: BJN34_14575.
Tetrahydrofolate <=> THF-L-glutamate. ATP + Tetrahydrofolate + L-Glutamate <=> ADP + Orthophosphate + THF-L-glutamate (R00942, EC 6.3.2.17). Catalysed by dihydrofolate synthase / folylpolyglutamate synthase: BJN34_13985.
Folate => Tetrahydrofolate. Tetrahydrofolate + 2 NADP+ <=> Folate + 2 NADPH + 2 H+ (R00940, EC 1.5.1.3). Catalysed by dihydrofolate reductase: BJN34_14575.
Dihydrofolate <=> Folate. Dihydrofolate + NADP+ <=> Folate + NADPH + H+ (R02236, EC 1.5.1.3). Catalysed by dihydrofolate reductase: BJN34_14575.
Tetrahydrobiopterin => 4a-Hydroxytetrahydrobiopterin. L-Phenylalanine + Tetrahydrobiopterin + Oxygen <=> L-Tyrosine + 4a-Hydroxytetrahydrobiopterin (R07211, EC 1.14.16.1). Catalysed by phenylalanine-4-hydroxylase: BJN34_19625.
4a-Hydroxytetrahydrobiopterin => Dihydrobiopterin. 4a-Hydroxytetrahydrobiopterin <=> Dihydrobiopterin + H2O (R04734, EC 4.2.1.96). Catalysed by 4a-hydroxytetrahydrobiopterin dehydratase: BJN34_02670, BJN34_19630.
7,8-Dihydrobiopterin => Tetrahydrobiopterin. Tetrahydrobiopterin + NADP+ <=> 7,8-Dihydrobiopterin + NADPH + H+ (R11765, EC 1.5.1.3). Catalysed by dihydrofolate reductase: BJN34_14575.
Molybdoenzyme molybdenum cofactor => Guanylyl molybdenum cofactor. Molybdoenzyme molybdenum cofactor + GTP <=> Guanylyl molybdenum cofactor + Diphosphate (R11581, EC 2.7.7.77). Catalysed by molybdenum cofactor guanylyltransferase: BJN34_13835.
Molybdoenzyme molybdenum cofactor => Cytidylyl molybdenum cofactor. Molybdoenzyme molybdenum cofactor + CTP <=> Cytidylyl molybdenum cofactor + Diphosphate (R11582, EC 2.7.7.76). Catalysed by molybdenum cofactor cytidylyltransferase: BJN34_02680.
Chorismate => 4-Amino-4-deoxychorismate. Chorismate + L-Glutamine <=> 4-Amino-4-deoxychorismate + L-Glutamate (R01716, EC 2.6.1.85). Catalysed by para-aminobenzoate synthetase / 4-amino-4-deoxychorismate lyase: BJN34_16490.
4-Amino-4-deoxychorismate => 4-Aminobenzoate. 4-Amino-4-deoxychorismate <=> 4-Aminobenzoate + Pyruvate (R05553, EC 4.1.3.38). Catalysed by para-aminobenzoate synthetase / 4-amino-4-deoxychorismate lyase: BJN34_16490.
THF-polyglutamate <=> THF-polyglutamate. ATP + THF-polyglutamate(n) + L-Glutamate <=> ADP + Orthophosphate + THF-polyglutamate(n+1) (R04241, EC 6.3.2.17). Catalysed by dihydrofolate synthase / folylpolyglutamate synthase: BJN34_13985.

Modules complete in this genome:
Tetrahydrofolate biosynthesis, GTP => THF (M00126)
Molybdenum cofactor biosynthesis, GTP => molybdenum cofactor (M00880)
PreQ1 biosynthesis, GTP => 7-Aminomethyl-7-deazaguanine (M00988)
